Beta oxidation of even-chain fatty acids (mitochondrial) in Homo sapiens
Subsystem of MCF-7 (SysBioChalmers/EnzymeConstrained_humanModels), a genome-scale metabolic model of Homo sapiens. It holds 59 reactions and 11 genes.

1. (arm) (arm_HMR_3107)
   docosanoyl-CoA + FAD => pmet_HMR_3107  (mitochondria)
   Genes: ACADVL or ACADM or ACAD9

2. (arm) (arm_HMR_3108)
   (2E)-docosenoyl-CoA + H2O => pmet_HMR_3108  (mitochondria)
   Genes: HADHA or ECHS1

3. (arm) (arm_HMR_3109)
   3-hydroxydocosanoyl-CoA + NAD+ => pmet_HMR_3109  (mitochondria)
   Genes: HSD17B10 or HADHA or HADH

4. (arm) (arm_HMR_3110)
   3-oxodocosanoyl-CoA + CoA => pmet_HMR_3110  (mitochondria)
   Genes: HADHA or HADHB or ACAA2

5. (arm) (arm_HMR_3111)
   eicosanoyl-CoA + FAD => pmet_HMR_3111  (mitochondria)
   Genes: ACADVL or ACADM or ACAD9

6. (arm) (arm_HMR_3112)
   (2E)-eicosenoyl-CoA + H2O => pmet_HMR_3112  (mitochondria)
   Genes: HADHA or ECHS1

7. (arm) (arm_HMR_3113)
   3-hydroxyeicosanoyl-CoA + NAD+ => pmet_HMR_3113  (mitochondria)
   Genes: HSD17B10 or HADHA or HADH

8. (arm) (arm_HMR_3114)
   3-oxoeicosanoyl-CoA + CoA => pmet_HMR_3114  (mitochondria)
   Genes: HADHA or HADHB or ACAA2

9. (arm) (arm_HMR_3115)
   FAD + stearoyl-CoA => pmet_HMR_3115  (mitochondria)
   Genes: ACADVL or ACADM or ACAD9

10. (arm) (arm_HMR_3116)
   (2E)-octadecenoyl-CoA + H2O => pmet_HMR_3116  (mitochondria)
   Genes: HADHA or ECHS1

11. (arm) (arm_HMR_3117)
   3-hydroxyoctadecanoyl-CoA + NAD+ => pmet_HMR_3117  (mitochondria)
   Genes: HSD17B10 or HADHA or HADH

12. (arm) (arm_HMR_3118)
   3-oxooctadecanoyl-CoA + CoA => pmet_HMR_3118  (mitochondria)
   Genes: HADHA or HADHB or ACAA2

13. (arm) (arm_HMR_3121)
   FAD + palmitoyl-CoA => pmet_HMR_3121  (mitochondria)
   Genes: ACADVL or ACADM or ACAD9

14. (arm) (arm_HMR_3122)
   (2E)-hexadecenoyl-CoA + H2O => pmet_HMR_3122  (mitochondria)
   Genes: HADHA or ECHS1

15. (arm) (arm_HMR_3123)
   (S)-3-hydroxyhexadecanoyl-CoA + NAD+ => pmet_HMR_3123  (mitochondria)
   Genes: HSD17B10 or HADHA or HADH

16. (arm) (arm_HMR_3125)
   3-oxopalmitoyl-CoA + CoA => pmet_HMR_3125  (mitochondria)
   Genes: HADHA or HADHB or ACAA2

17. (arm) (arm_HMR_3128)
   FAD + myristoyl-CoA => pmet_HMR_3128  (mitochondria)
   Genes: ACADVL or ACADM or ACAD9

18. (arm) (arm_HMR_3129)
   (2E)-tetradecenoyl-CoA + H2O => pmet_HMR_3129  (mitochondria)
   Genes: HADHA or ECHS1

19. (arm) (arm_HMR_3130)
   (S)-3-hydroxytetradecanoyl-CoA + NAD+ => pmet_HMR_3130  (mitochondria)
   Genes: HSD17B10 or HADHA or HADH

20. (arm) (arm_HMR_3132)
   3-oxotetradecanoyl-CoA + CoA => pmet_HMR_3132  (mitochondria)
   Genes: HADHA or HADHB or ACAA2

21. (arm) (arm_HMR_3135)
   FAD + lauroyl-CoA => pmet_HMR_3135  (mitochondria)
   Genes: ACADVL or ACADM or ACAD9

22. (arm) (arm_HMR_3136)
   (2E)-dodecenoyl-CoA + H2O => pmet_HMR_3136  (mitochondria)
   Genes: HADHA or ECHS1

23. (arm) (arm_HMR_3137)
   (S)-3-hydroxydodecanoyl-CoA + NAD+ => pmet_HMR_3137  (mitochondria)
   Genes: HSD17B10 or HADHA or HADH

24. (arm) (arm_HMR_3139)
   3-oxododecanoyl-CoA + CoA => pmet_HMR_3139  (mitochondria)
   Genes: HADHA or HADHB or ACAA2

25. (arm) (arm_HMR_3142)
   decanoyl-CoA + FAD => pmet_HMR_3142  (mitochondria)
   Genes: ACADM or ACAD9

26. (arm) (arm_HMR_3143)
   (2E)-decenoyl-CoA + H2O => pmet_HMR_3143  (mitochondria)
   Genes: HADHA or ECHS1

27. (arm) (arm_HMR_3144)
   (S)-hydroxydecanoyl-CoA + NAD+ => pmet_HMR_3144  (mitochondria)
   Genes: HSD17B10 or HADHA or HADH

28. (arm) (arm_HMR_3146)
   3-oxodecanoyl-CoA + CoA => pmet_HMR_3146  (mitochondria)
   Genes: HADHA or HADHB or ACAA2

29. (arm) (arm_HMR_3149)
   FAD + octanoyl-CoA => pmet_HMR_3149  (mitochondria)
   Genes: ACADM or ACAD9

30. (arm) (arm_HMR_3150)
   (2E)-octenoyl-CoA + H2O => pmet_HMR_3150  (mitochondria)
   Genes: HADHA or ECHS1

31. (arm) (arm_HMR_3151)
   (S)-hydroxyoctanoyl-CoA + NAD+ => pmet_HMR_3151  (mitochondria)
   Genes: HSD17B10 or HADHA or HADH

32. (arm) (arm_HMR_3153)
   3-oxooctanoyl-CoA + CoA => pmet_HMR_3153  (mitochondria)
   Genes: HADHA or HADHB or ACAA2

33. (No1) (HMR_3156No1)
   FAD [mitochondria] + hexanoyl-CoA [mitochondria] + 1.65344e-05 prot_P45954 [extracellular] => (2E)-hexenoyl-CoA [mitochondria] + FADH2 [mitochondria]
   Genes: ACADSB

34. (arm) (arm_HMR_3157)
   (2E)-hexenoyl-CoA + H2O => pmet_HMR_3157  (mitochondria)
   Genes: HADHA or ECHS1

35. (arm) (arm_HMR_3158)
   (S)-hydroxyhexanoyl-CoA + NAD+ => pmet_HMR_3158  (mitochondria)
   Genes: HSD17B10 or HADHA or HADH

36. (arm) (arm_HMR_3160)
   3-oxohexanoyl-CoA + CoA => pmet_HMR_3160  (mitochondria)
   Genes: HADHA or HADHB or ACAA2

37. (arm) (arm_HMR_3398)
   (9E)-tetradecenoyl-CoA + 6 CoA + 5 FAD + 6 H2O + 6 NAD+ => pmet_HMR_3398  (mitochondria)
   Genes: ACAA1 or HSD17B10 or ACADVL or HADHA or ACADM or ECHS1 or HADHB or HADH or ACAA2 or ACAD9

38. (arm) (arm_HMR_3406)
   (13Z)-octadecenoyl-CoA + 8 CoA + 7 FAD + 8 H2O + 8 NAD+ => pmet_HMR_3406  (mitochondria)
   Genes: ACAA1 or HSD17B10 or ACADVL or HADHA or ACADM or ECHS1 or HADHB or HADH or ACAA2 or ACAD9

39. (arm) (arm_HMR_3407)
   (9E)-octadecenoyl-CoA + 8 CoA + 7 FAD + 8 H2O + 8 NAD+ => pmet_HMR_3407  (mitochondria)
   Genes: ACAA1 or HSD17B10 or ACADVL or HADHA or ACADM or ECHS1 or HADHB or HADH or ACAA2 or ACAD9

40. (arm) (arm_HMR_3408)
   (7Z)-octadecenoyl-CoA + 8 CoA + 7 FAD + 8 H2O + 8 NAD+ => pmet_HMR_3408  (mitochondria)
   Genes: ACAA1 or HSD17B10 or ACADVL or HADHA or ACADM or ECHS1 or HADHB or HADH or ACAA2 or ACAD9

41. (arm) (arm_HMR_3409)
   (6Z,9Z)-octadecadienoyl-CoA + 8 CoA + 6 FAD + 8 H2O + 8 NAD+ => pmet_HMR_3409  (mitochondria)
   Genes: ACAA1 or HSD17B10 or ACADVL or HADHA or ACADM or ECHS1 or HADHB or HADH or ACAA2 or ACAD9

42. (arm) (arm_HMR_3411)
   9-eicosenoyl-CoA + 9 CoA + 8 FAD + 9 H2O + 9 NAD+ => pmet_HMR_3411  (mitochondria)
   Genes: ACAA1 or HSD17B10 or ACADVL or HADHA or ACADM or ECHS1 or HADHB or HADH or ACAA2 or ACAD9

43. (arm) (arm_HMR_3413)
   (8Z,11Z)-eicosadienoyl-CoA + 9 CoA + 7 FAD + 9 H2O + 9 NAD+ => pmet_HMR_3413  (mitochondria)
   Genes: ACAA1 or HSD17B10 or ACADVL or HADHA or ACADM or ECHS1 or HADHB or HADH or ACAA2 or ACAD9

44. (arm) (arm_HMR_3414)
   (5Z,8Z,11Z)-eicosatrienoyl-CoA + 9 CoA + 6 FAD + 9 H2O + 9 NAD+ => pmet_HMR_3414  (mitochondria)
   Genes: ACAA1 or HSD17B10 or ACADVL or HADHA or ACADM or ECHS1 or HADHB or HADH or ACAA2 or ACAD9

45. (arm) (arm_HMR_3416)
   (11Z)-docosenoyl-CoA + 10 CoA + 9 FAD + 10 H2O + 10 NAD+ => pmet_HMR_3416  (mitochondria)
   Genes: ACAA1 or HSD17B10 or ACADVL or HADHA or ACADM or ECHS1 or HADHB or HADH or ACAA2 or ACAD9

46. (arm) (arm_HMR_3421)
   (7Z,10Z,13Z,16Z)-docosatetraenoyl-CoA + 10 CoA + 6 FAD + 10 H2O + 10 NAD+ => pmet_HMR_3421  (mitochondria)
   Genes: ACAA1 or HSD17B10 or ACADVL or HADHA or ACADM or ECHS1 or HADHB or HADH or ACAA2 or ACAD9

47. (arm) (arm_HMR_3422)
   (4Z,7Z,10Z,13Z,16Z)-docosapentaenoyl-CoA + 10 CoA + 5 FAD + 10 H2O + 10 NAD+ => pmet_HMR_3422  (mitochondria)
   Genes: ACAA1 or HSD17B10 or ACADVL or HADHA or ACADM or ECHS1 or HADHB or HADH or ACAA2 or ACAD9

48. (arm) (arm_HMR_3423)
   (11Z,14Z)-eicosadienoyl-CoA + 9 CoA + 7 FAD + 9 H2O + 9 NAD+ => pmet_HMR_3423  (mitochondria)
   Genes: ACAA1 or HSD17B10 or ACADVL or HADHA or ACADM or ECHS1 or HADHB or HADH or ACAA2 or ACAD9

49. (arm) (arm_HMR_3424)
   (13Z,16Z)-docosadienoyl-CoA + 10 CoA + 8 FAD + 10 H2O + 10 NAD+ => pmet_HMR_3424  (mitochondria)
   Genes: ACAA1 or HSD17B10 or ACADVL or HADHA or ACADM or ECHS1 or HADHB or HADH or ACAA2 or ACAD9

50. (arm) (arm_HMR_3425)
   10,13,16-docosatrienoyl-CoA + 10 CoA + 7 FAD + 10 H2O + 10 NAD+ => pmet_HMR_3425  (mitochondria)
   Genes: ACAA1 or HSD17B10 or ACADVL or HADHA or ACADM or ECHS1 or HADHB or HADH or ACAA2 or ACAD9

51. (arm) (arm_HMR_3426)
   8 CoA + 5 FAD + 8 H2O + linolenoyl-CoA + 8 NAD+ => pmet_HMR_3426  (mitochondria)
   Genes: ACAA1 or HSD17B10 or ACADVL or HADHA or ACADM or ECHS1 or HADHB or HADH or ACAA2 or ACAD9

52. (arm) (arm_HMR_9719)
   (6Z,9Z,12Z,15Z)-octadecatetraenoyl-CoA + 8 CoA + 4 FAD + 8 H2O + 8 NAD+ => pmet_HMR_9719  (mitochondria)
   Genes: ACAA1 or HSD17B10 or ACADVL or HADHA or ACADM or ECHS1 or HADHB or HADH or ACAA2 or ACAD9

53. (arm) (arm_HMR_3427)
   (8Z,11Z,14Z,17Z)-eicosatetraenoyl-CoA + 9 CoA + 5 FAD + 9 H2O + 9 NAD+ => pmet_HMR_3427  (mitochondria)
   Genes: ACAA1 or HSD17B10 or ACADVL or HADHA or ACADM or ECHS1 or HADHB or HADH or ACAA2 or ACAD9

54. (arm) (arm_HMR_3428)
   (5Z,8Z,11Z,14Z,17Z)-eicosapentaenoyl-CoA + 9 CoA + 4 FAD + 9 H2O + 9 NAD+ => pmet_HMR_3428  (mitochondria)
   Genes: ACAA1 or HSD17B10 or ACADVL or HADHA or ACADM or ECHS1 or HADHB or HADH or ACAA2 or ACAD9

55. (arm) (arm_HMR_3429)
   (7Z,10Z,13Z,16Z,19Z)-docosapentaenoyl-CoA + 10 CoA + 5 FAD + 10 H2O + 10 NAD+ => pmet_HMR_3429  (mitochondria)
   Genes: ACAA1 or HSD17B10 or ACADVL or HADHA or ACADM or ECHS1 or HADHB or HADH or ACAA2 or ACAD9

56. (arm) (arm_HMR_3430)
   (4Z,7Z,10Z,13Z,16Z,19Z)-docosahexaenoyl-CoA + 10 CoA + 4 FAD + 10 H2O + 10 NAD+ => pmet_HMR_3430  (mitochondria)
   Genes: ACAA1 or HSD17B10 or ACADVL or HADHA or ACADM or ECHS1 or HADHB or HADH or ACAA2 or ACAD9

57. (arm) (arm_HMR_3431)
   (11Z,14Z,17Z)-eicosatrienoyl-CoA + 9 CoA + 6 FAD + 9 H2O + 9 NAD+ => pmet_HMR_3431  (mitochondria)
   Genes: ACAA1 or HSD17B10 or ACADVL or HADHA or ACADM or ECHS1 or HADHB or HADH or ACAA2 or ACAD9

58. (arm) (arm_HMR_3432)
   13,16,19-docosatrienoyl-CoA + 10 CoA + 7 FAD + 10 H2O + 10 NAD+ => pmet_HMR_3432  (mitochondria)
   Genes: ACAA1 or HSD17B10 or ACADVL or HADHA or ACADM or ECHS1 or HADHB or HADH or ACAA2 or ACAD9

59. (arm) (arm_HMR_3433)
   10,13,16,19-docosatetraenoyl-CoA + 10 CoA + 6 FAD + 10 H2O + 10 NAD+ => pmet_HMR_3433  (mitochondria)
   Genes: ACAA1 or HSD17B10 or ACADVL or HADHA or ACADM or ECHS1 or HADHB or HADH or ACAA2 or ACAD9

Genes: ACADVL, ACADM, ACAD9, HADHA, ECHS1, HSD17B10, HADH, HADHB, ACAA2, ACADSB, ACAA1